Alanine and Aspartate Metabolism in Capnocytophaga ochracea DSM 7271
Subsystem of EMBL GEMs Capnocytophaga ochracea DSM 7271, a genome-scale metabolic model of Capnocytophaga ochracea DSM 7271. It holds 7 reactions and 7 genes.
The model file names no subsystems; reactions are grouped by the subsystem or pathway that their identifiers have in BiGG, VMH, KEGG or MetaCyc, so a group may be only a fragment of its pathway.

- L-Alanine <-> D-Alanine in the cytosol. Alanine racemase (EC 5.1.1.1), encoded by alr.
- 2-Oxoglutarate + L-Alanine <-> L-Glutamate + Pyruvate in the cytosol. L-alanine transaminase (EC 2.6.1.2), encoded by COCH_RS08185.
- 2-Oxoglutarate + L-Aspartate <-> L-Glutamate + Oxaloacetate in the cytosol. Aspartate transaminase (EC 2.6.1.1), encoded by COCH_RS08185 or COCH_RS10360.
- L-Asparagine + H2O -> L-Aspartate + Ammonium in the periplasm. L-asparaginase (EC 3.5.1.38), encoded by COCH_RS01345 or ansB.
- L-Asparagine + H2O -> L-Aspartate + Ammonium in the cytosol. L-asparaginase (EC 3.5.1.38), encoded by COCH_RS01345 or ansB.
- L-Aspartate + ATP + Ammonium -> AMP + L-Asparagine + H+ + Diphosphate in the cytosol. Asparagine synthetase (EC 6.3.1.1), encoded by asnA.
- L-Aspartate -> Fumarate + Ammonium in the cytosol. L-aspartase (EC 4.3.1.1), encoded by aspA.

Genes: alr, COCH_RS08185, COCH_RS01345, ansB, asnA, aspA, COCH_RS10360